bja00710 in an organism or community that the file does not name
Subsystem of finalNodulatedPlantAPR21 (diCenzo-Lab/011_2023_Soybean_FBA), a genome-scale metabolic model of an organism or community that the file does not name. It holds 8 reactions and 7 genes.
The model file names no subsystems; reactions are grouped by the subsystem or pathway that their identifiers have in BiGG, VMH, KEGG or MetaCyc, so a group may be only a fragment of its pathway.

- Bacteroid_akg + Bacteroid asp L <-> Bacteroid glu L + Bacteroid_oaa in the cytosol. Bacteroid_ASPTA1, encoded by Bacteroid_bll7416.
- Bacteroid_fdp + Bacteroid_h2o -> Bacteroid_f6p + Bacteroid_pi in the cytosol. Bacteroid_FBP, encoded by Bacteroid_blr4363.
- Bacteroid_f6p + Bacteroid_g3p -> Bacteroid_e4p + Bacteroid_h + Bacteroid xu5p D in the cytosol. Bacteroid_TKT2, encoded by Bacteroid_blr2169.
- Bacteroid_g3p + Bacteroid_s7p <-> Bacteroid_h + Bacteroid_r5p + Bacteroid xu5p D in the cytosol. Bacteroid_TKT1, encoded by Bacteroid_blr2169.
- Bacteroid_r5p <-> Bacteroid ru5p D in the cytosol. Bacteroid_RPI, encoded by Bacteroid_blr3755.
- Bacteroid_fdp + Bacteroid_h <-> Bacteroid_dhap + Bacteroid_g3p in the cytosol. Bacteroid_FBA, encoded by Bacteroid_bll1521.
- Bacteroid mal L + Bacteroid_nadp -> Bacteroid_co2 + Bacteroid_nadph + Bacteroid_pyr in the cytosol. Bacteroid_ME2, encoded by Bacteroid_bll6469.
- Bacteroid_3pg + Bacteroid_atp <-> Bacteroid_13dpg + Bacteroid_adp in the cytosol. Bacteroid_PGK, encoded by Bacteroid_bll1522.

Genes: Bacteroid_bll7416, Bacteroid_bll1521, Bacteroid_blr4363, Bacteroid_bll6469, Bacteroid_bll1522, Bacteroid_blr3755, Bacteroid_blr2169